One carbon pool by folate in an organism or community that the file does not name
Subsystem of SRR9206178.asm1 (Gibbons-Lab/2021_microbiome_course_data), a genome-scale metabolic model of an organism or community that the file does not name. It holds 3 reactions and 4 genes.
The model file names no subsystems; reactions are grouped by the subsystem or pathway that their identifiers have in BiGG, VMH, KEGG or MetaCyc, so a group may be only a fragment of its pathway.

reaction | equation | compartment | EC | gene rule | PMID
DHFR2i: Dihydrofolate reductase (NAD+) | 7,8-Dihydrofolate + H+ + Nicotinamide adenine dinucleotide - reduced → Nicotinamide adenine dinucleotide + 5,6,7,8-Tetrahydrofolate | cytosol | 1.5.1.3 | k141_58_269 | -
GCCb: Glycine cleavage complex | S Aminomethyldihydrolipoylprotein CH6NS2X + 5,6,7,8-Tetrahydrofolate → Dihydrolipolprotein H2S2X + 5,10-Methylenetetrahydrofolate + Ammonium | cytosol | 2.1.2.10 | k141_29_163 or (k141_29_163 and k141_6_29) | -
FGFT_1 | N1-(5-Phospho-D-ribosyl)glycinamide + H2O + 5,10-Methenyltetrahydrofolate → N2-Formyl-N1-(5-phospho-D-ribosyl)glycinamide + 2 H+ + 5,6,7,8-Tetrahydrofolate | cytosol | - | k141_13_58 | -

Genes: k141_58_269, k141_13_58, k141_29_163, k141_6_29